Nucleotide Salvage Pathway in Aerococcus viridans CCUG4311
Subsystem of EMBL GEMs Aerococcus viridans CCUG4311, a genome-scale metabolic model of Aerococcus viridans CCUG4311. It holds 70 reactions and 38 genes.
The model file names no subsystems; reactions are grouped by the subsystem or pathway that their identifiers have in BiGG, VMH, KEGG or MetaCyc, so a group may be only a fragment of its pathway.

1. Adenylate kinase (ADK1), EC 2.7.4.3
   AMP + ATP ⇌ 2 ADP  (cytosol)
   Genes: AWM76_RS02065 [WP_004262603_1]

2. ADPribose diphosphatase (ADPRDP), EC 3.6.1.13
   ADPribose + H2O → AMP + 2 H+ + Alpha-D-Ribose 5-phosphate  (cytosol)
   Genes: AWM76_RS09555 [WP_003143255_1] or AWM76_RS03585 [WP_003143539_1]

3. Adenine phosphoribosyltransferase (ADPT), EC 2.4.2.8
   Adenine + 5-Phospho-alpha-D-ribose 1-diphosphate → AMP + Diphosphate  (cytosol)
   Genes: AWM76_RS05245 [WP_003142704_1]

4. ATP amine hydrolysis (spontaneous) (ATPHs), EC 3.5.4.18
   ATP + H+ + H2O → ITP + Ammonium  (cytosol)
   Genes: none (spontaneous)

5. Nucleoside-triphosphatase (ITP) (NTP10), EC 3.6.1.5
   H2O + ITP → H+ + IDP + Phosphate  (cytosol)
   Genes: rsgA [WP_003143312_1]

6. Nucleoside triphosphate pyrophosphorylase (itp) (NTPP9), EC 3.6.1.8
   H2O + ITP → H+ + IMP + Diphosphate  (cytosol)
   Genes: AWM76_RS06180 [WP_003141942_1]

7. Cytosine deaminase (CSND), EC 3.5.4.1
   Cytosine + H+ + H2O → Ammonium + Uracil  (cytosol)
   Genes: tadA [WP_003143163_1]

8. Uracil phosphoribosyltransferase (UPPRT), EC 2.4.2.9
   5-Phospho-alpha-D-ribose 1-diphosphate + Uracil → Diphosphate + UMP  (cytosol)
   Genes: upp [WP_003141304_1] or pyrR [WP_003142739_1]

9. 5'-nucleotidase (UMP) (NTD2), EC 3.1.3.5
   H2O + UMP → Phosphate + Uridine  (cytosol)
   Genes: AWM76_RS02975 [WP_003142345_1] or WP_003143181.1

10. Uridine kinase  ATPUridine (URIK1), EC 2.7.1.48
   ATP + Uridine → ADP + H+ + UMP  (cytosol)
   Genes: udk [WP_003140972_1]

11. UMP kinase (UMPK), EC 2.7.4.4
   ATP + UMP ⇌ ADP + UDP  (cytosol)
   Genes: pyrH [WP_003141034_1] or cmk [WP_039935951_1]

12. Uridine kinase (GTP:Uridine) (URIK2), EC 2.7.1.48
   GTP + Uridine → GDP + H+ + UMP  (cytosol)
   Genes: udk [WP_003140972_1]

13. Cytidylate kinase (CMP) (CYTK1), EC 2.7.4.25
   ATP + CMP ⇌ ADP + CDP  (cytosol)
   Genes: cmk [WP_039935951_1]

14. Nucleoside-diphosphate kinase (ATP:CDP) (NDPK3), EC 2.7.4.6
   ATP + CDP ⇌ ADP + CTP  (cytosol)
   Genes: ndk [WP_003141366_1]

15. Nucleoside-triphosphatase (CTP) (NTP5), EC 3.6.1.5
   CTP + H2O → CDP + H+ + Phosphate  (cytosol)
   Genes: rsgA [WP_003143312_1]

16. Pyruvate kinase(4) (PYK4), EC 2.7.1.40
   CDP + H+ + Phosphoenolpyruvate → CTP + Pyruvate  (cytosol)
   Genes: AWM76_RS06905 [WP_050774110_1]

17. Nucleoside triphosphate pyrophosphorylase (ctp) (NTPP4), EC 3.6.1.8
   CTP + H2O → CMP + H+ + Diphosphate  (cytosol)
   Genes: AWM76_RS05300 [WP_003142683_1]

18. Ribonucleoside triphosphate reductase  CTP (RNTR3), EC 1.17.4.2
   CTP + Reduced thioredoxin → DCTP + H2O + Oxidized thioredoxin  (cytosol)
   Genes: nrdD [WP_003142840_1]

19. DCTP deaminase (DCTPD), EC 3.5.4.13
   DCTP + H+ + H2O → DUTP + Ammonium  (cytosol)
   Genes: dcd [WP_003141559_1]

20. DUTP diphosphatase (DUTPDP), EC 3.6.1.23
   DUTP + H2O → DUMP + H+ + Diphosphate  (cytosol)
   Genes: AWM76_RS00935 [WP_039934533_1]

21. 5'-nucleotidase (dUMP) (NTD1), EC 3.1.3.89
   DUMP + H2O → Deoxyuridine + Phosphate  (cytosol)
   Genes: AWM76_RS02975 [WP_003142345_1] or WP_003143181.1

22. Deoxyuridine kinase (ATP:Deoxyuridine) (DURIK1), EC 2.7.1.21
   ATP + Deoxyuridine → ADP + DUMP + H+  (cytosol)
   Genes: AWM76_RS05720 [WP_003141298_1]

23. Thymidylate synthase (TMDS), EC 2.1.1.45
   DUMP + 5,10-Methylenetetrahydrofolate → 7,8-Dihydrofolate + DTMP  (cytosol)
   Genes: AWM76_RS05545 [WP_003140872_1] or AWM76_RS08470 [WP_003141713_1]

24. DTMP kinase (DTMPK), EC 2.7.4.9
   ATP + DTMP ⇌ ADP + DTDP  (cytosol)
   Genes: tmk [WP_003141632_1]

25. Nucleoside-diphosphate kinase (ATP:dTDP) (NDPK4), EC 2.7.4.6
   ATP + DTDP ⇌ ADP + DTTP  (cytosol)
   Genes: ndk [WP_003141366_1]

26. 5'-nucleotidase (dTMP) (NTD5), EC 3.1.3.89
   DTMP + H2O → Phosphate + Thymidine  (cytosol)
   Genes: AWM76_RS02975 [WP_003142345_1] or WP_003143181.1

27. Thymidine kinase (ATP:thymidine) (TMDK1), EC 2.7.1.21
   ATP + Thymidine → ADP + DTMP + H+  (cytosol)
   Genes: AWM76_RS05720 [WP_003141298_1]

28. Uridylate kinase (dUMP) (URIDK2r), EC 2.7.4.9
   ATP + DUMP ⇌ ADP + DUDP  (cytosol)
   Genes: pyrH [WP_003141034_1] or tmk [WP_003141632_1] or cmk [WP_039935951_1]

29. Nucleoside-diphosphate kinase (ATP:dUDP) (NDPK6), EC 2.7.4.6
   ATP + DUDP ⇌ ADP + DUTP  (cytosol)
   Genes: ndk [WP_003141366_1]

30. Nucleoside-diphosphate kinase (ATP:dCDP) (NDPK7), EC 2.7.4.6
   ATP + DCDP ⇌ ADP + DCTP  (cytosol)
   Genes: ndk [WP_003141366_1]

31. Nucleoside triphosphate pyrophosphorylase (dctp) (NTPP3), EC 3.6.1.65
   DCTP + H2O → DCMP + H+ + Diphosphate  (cytosol)
   Genes: AWM76_RS05300 [WP_003142683_1]

32. Cytidylate kinase (dCMP) (CYTK2), EC 2.7.4.25
   ATP + DCMP ⇌ ADP + DCDP  (cytosol)
   Genes: cmk [WP_039935951_1]

33. 5'-nucleotidase (dCMP) (NTD3), EC 3.1.3.89
   DCMP + H2O → Deoxycytidine + Phosphate  (cytosol)
   Genes: AWM76_RS02975 [WP_003142345_1]

34. Ribonucleoside-diphosphate reductase (CDP) (RNDR3), EC 1.17.4.1
   CDP + Reduced thioredoxin → DCDP + H2O + Oxidized thioredoxin  (cytosol)
   Genes: (nrdE [WP_003141323_1] and nrdF [WP_003142549_1]) or (nrdE [WP_003142547_1] and nrdF [WP_003142549_1]) or (nrdI [WP_003141325_1] and nrdE [WP_003142547_1] and nrdF [WP_004262678_1])

35. Deoxyguanylate kinase (dGMP:ATP) (DGK1), EC 2.7.4.8
   ATP + DGMP ⇌ ADP + DGDP  (cytosol)
   Genes: gmk [WP_039935521_1]

36. Nucleoside-diphosphate kinase (ATP:dGDP) (NDPK5), EC 2.7.4.6
   ATP + DGDP ⇌ ADP + DGTP  (cytosol)
   Genes: ndk [WP_003141366_1]

37. GTP amine hydrolysis (spontaneous) (GTPHs)
   GTP + H+ + H2O → Ammonium + XTP  (cytosol)
   Genes: none (spontaneous)

38. Nucleoside triphosphate pyrophosphorylase (xtp) (NTPP11), EC 3.6.1.66
   H2O + XTP → H+ + Diphosphate + Xanthosine 5'-phosphate  (cytosol)
   Genes: AWM76_RS06180 [WP_003141942_1]

39. 5'-nucleotidase (XMP) (NTD10), EC 3.1.3.5
   H2O + Xanthosine 5'-phosphate → Phosphate + Xanthosine  (cytosol)
   Genes: AWM76_RS02975 [WP_003142345_1]

40. Xanthosine hydrolase (XTSNH), EC 3.2.2.1
   H2O + Xanthosine → D-Ribose + Xanthine  (cytosol)
   Genes: AWM76_RS09650 [WP_003143169_1] or AWM76_RS04970 [WP_003143876_1]

41. Xanthine phosphoribosyltransferase (XPPT), EC 2.4.2.8
   5-Phospho-alpha-D-ribose 1-diphosphate + Xanthine → Diphosphate + Xanthosine 5'-phosphate  (cytosol)
   Genes: purR [WP_003143058_1] or AWM76_RS00985 [WP_016896482_1]

42. Guanine phosphoribosyltransferase (GUAPRT), EC 2.4.2.8
   Guanine + 5-Phospho-alpha-D-ribose 1-diphosphate → GMP + Diphosphate  (cytosol)
   Genes: AWM76_RS05245 [WP_003142704_1] or hpt [WP_039935536_1]

43. Guanylate kinase (GMP:ATP) (GK1), EC 2.7.4.8
   ATP + GMP ⇌ ADP + GDP  (cytosol)
   Genes: gmk [WP_039935521_1]

44. 5'-nucleotidase (GMP) (NTD9), EC 3.1.3.5
   GMP + H2O → Guanosine + Phosphate  (cytosol)
   Genes: AWM76_RS02975 [WP_003142345_1]

45. Nucleoside-diphosphate kinase (ATP:GDP) (NDPK1), EC 2.7.4.6
   ATP + GDP ⇌ ADP + GTP  (cytosol)
   Genes: ndk [WP_003141366_1]

46. Nucleoside-diphosphate kinase (ATP:UDP) (NDPK2), EC 2.7.4.6
   ATP + UDP ⇌ ADP + UTP  (cytosol)
   Genes: ndk [WP_003141366_1]

47. Ribonucleoside triphosphate reductase  UTP (RNTR4), EC 1.17.4.2
   Reduced thioredoxin + UTP → DUTP + H2O + Oxidized thioredoxin  (cytosol)
   Genes: nrdD [WP_003142840_1]

48. Nicotinate-nucleotide adenylyltransferase (NNATr), EC 2.7.7.18
   ATP + H+ + Nicotinate D-ribonucleotide ⇌ Deamino-NAD+ + Diphosphate  (cytosol)
   Genes: AWM76_RS03430 [WP_003143605_1]

49. 5'-nucleotidase (CMP) (NTD4), EC 3.1.3.91
   CMP + H2O → Cytidine + Phosphate  (cytosol)
   Genes: AWM76_RS02975 [WP_003142345_1]

50. Cytidine deaminase (CYTD), EC 3.5.4.5
   Cytidine + H+ + H2O → Ammonium + Uridine  (cytosol)
   Genes: AWM76_RS00770 [WP_003140912_1]

51. ATP:cytidine 5'-phosphotransferase (CYTDK1), EC 2.7.1.48
   ATP + Cytidine → ADP + CMP + H+  (cytosol)
   Genes: udk [WP_003140972_1]

52. Cytidine kinase (GTP) (CYTDK2), EC 2.7.1.48
   Cytidine + GTP → CMP + GDP + H+  (cytosol)
   Genes: udk [WP_003140972_1]

53. 5'-nucleotidase (AMP) (NTD7), EC 3.1.3.5
   AMP + H2O → Adenosine + Phosphate  (cytosol)
   Genes: AWM76_RS02975 [WP_003142345_1]

54. Adenosine deaminase (ADA), EC 3.5.4.4
   Adenosine + H+ + H2O → Inosine + Ammonium  (cytosol)

55. Inosine hydrolase (INSH), EC 3.2.2.8
   H2O + Inosine → Hypoxanthine + D-Ribose  (cytosol)
   Genes: AWM76_RS04470 [WP_003142153_1] or AWM76_RS09650 [WP_003143169_1] or AWM76_RS04970 [WP_003143876_1]

56. Hypoxanthine phosphoribosyltransferase (Hypoxanthine) (HXPRT), EC 2.4.2.8
   Hypoxanthine + 5-Phospho-alpha-D-ribose 1-diphosphate → IMP + Diphosphate  (cytosol)
   Genes: hpt [WP_039935536_1]

57. Adenosine kinase (ADNK1), EC 2.7.1.74
   Adenosine + ATP → ADP + AMP + H+  (cytosol)
   Genes: AWM76_RS00435 [WP_039935827_1]

58. 5'-nucleotidase (dGMP) (NTD8), EC 3.1.3.89
   DGMP + H2O → Deoxyguanosine + Phosphate  (cytosol)
   Genes: AWM76_RS02975 [WP_003142345_1]

59. Nucleoside-triphosphatase (GTP) (NTP3), EC 3.6.5.6
   GTP + H2O → GDP + H+ + Phosphate  (cytosol)
   Genes: rsgA [WP_003143312_1]

60. Pyruvate kinase(2) (PYK2), EC 2.7.1.40
   H+ + Phosphoenolpyruvate + UDP → Pyruvate + UTP  (cytosol)
   Genes: AWM76_RS06905 [WP_050774110_1]

61. Pyruvate kinase(3) (PYK3), EC 2.7.1.40
   GDP + H+ + Phosphoenolpyruvate → GTP + Pyruvate  (cytosol)
   Genes: AWM76_RS06905 [WP_050774110_1]

62. Ribonucleoside-diphosphate reductase (ADP) (RNDR1), EC 1.17.4.1
   ADP + Reduced thioredoxin → DADP + H2O + Oxidized thioredoxin  (cytosol)
   Genes: nrdI [WP_003141325_1] and nrdE [WP_003142547_1] and nrdF [WP_004262678_1]

63. Deoxyadenylate kinase (DADK), EC 2.7.4.3
   ATP + DAMP ⇌ ADP + DADP  (cytosol)
   Genes: AWM76_RS03925 [WP_003143412_1] or AWM76_RS02065 [WP_004262603_1]

64. Nucleoside-diphosphate kinase (ATP:dADP) (NDPK8), EC 2.7.4.6
   ATP + DADP ⇌ ADP + DATP  (cytosol)
   Genes: ndk [WP_003141366_1]

65. Nucleoside triphosphate pyrophosphorylase (datp) (NTPP5), EC 3.6.1.19
   DATP + H2O → DAMP + H+ + Diphosphate  (cytosol)
   Genes: AWM76_RS05300 [WP_003142683_1]

66. 5'-nucleotidase (dAMP) (NTD6), EC 3.1.3.89
   DAMP + H2O → Deoxyadenosine + Phosphate  (cytosol)
   Genes: AWM76_RS02975 [WP_003142345_1]

67. Ribonucleoside-diphosphate reductase (GDP) (RNDR2), EC 1.17.4.1
   GDP + Reduced thioredoxin → DGDP + H2O + Oxidized thioredoxin  (cytosol)
   Genes: (nrdE [WP_003142547_1] and nrdF [WP_003142549_1]) or (nrdI [WP_003141325_1] and nrdE [WP_003142547_1] and nrdF [WP_004262678_1])

68. Ribonucleoside-diphosphate reductase (UDP) (RNDR4), EC 1.17.4.1
   Reduced thioredoxin + UDP → DUDP + H2O + Oxidized thioredoxin  (cytosol)
   Genes: nrdI [WP_003141325_1] and nrdE [WP_003142547_1] and nrdF [WP_004262678_1]

69. Ribonucleoside triphosphate reductase  ATP (RNTR1), EC 1.17.4.2
   ATP + Reduced thioredoxin → DATP + H2O + Oxidized thioredoxin  (cytosol)
   Genes: nrdD [WP_003142840_1]

70. Ribonucleoside triphosphate reductase  GTP (RNTR2), EC 1.17.4.2
   GTP + Reduced thioredoxin → DGTP + H2O + Oxidized thioredoxin  (cytosol)
   Genes: nrdD [WP_003142840_1]